A KEGG organism pathway
Organism: Janthinobacterium sp. 1_2014MBL_MicDiv (Prokaryotes > Bacteria > Betaproteobacteria > Janthinobacterium)
Genes are placed on KEGG's reference pathway by orthology. The organism may not use every step.

## Reaction sequence 1 (genes listed for only part of it)
1. Sulfur-carrier protein => Adenylyl-[sulfur-carrier protein]. Reaction R07459. No gene is listed for this step.
2. Adenylyl-[sulfur-carrier protein] => Thiocarboxy-[sulfur-carrier protein]. Reaction R07461. No gene is listed for this step.
3. New starting compound: L-Tyrosine => Iminoglycine. Reaction R10246. No gene is listed for this step.
4. 1-Deoxy-D-xylulose 5-phosphate + Iminoglycine + Thiocarboxy-[sulfur-carrier protein] => 2-[(2R,5Z)-2-Carboxy-4-methylthiazol-5(2H)-ylidene]ethyl phosphate. 1-Deoxy-D-xylulose 5-phosphate + Iminoglycine + Thiocarboxy-[sulfur-carrier protein] <=> 2-[(2R,5Z)-2-Carboxy-4-methylthiazol-5(2H)-ylidene]ethyl phosphate + Sulfur-carrier protein + 2 H2O (R10247, EC 2.8.1.10). Catalysed by thiazole synthase: YQ44_17865, YQ44_23090.
5. 2-[(2R,5Z)-2-Carboxy-4-methylthiazol-5(2H)-ylidene]ethyl phosphate => 2-(2-Carboxy-4-methylthiazol-5-yl)ethyl phosphate. Reaction R09977. No gene is listed for this step.
6. New starting compound: Aminoimidazole ribotide => 4-Amino-2-methyl-5-(phosphooxymethyl)pyrimidine. Aminoimidazole ribotide + S-Adenosyl-L-methionine <=> 4-Amino-2-methyl-5-(phosphooxymethyl)pyrimidine + 5'-Deoxyadenosine + L-Methionine + Formate + CO (R03472, EC 4.1.99.17). Catalysed by phosphomethylpyrimidine synthase: YQ44_23100.
7. 4-Amino-2-methyl-5-(phosphooxymethyl)pyrimidine => 4-Amino-5-hydroxymethyl-2-methylpyrimidine diphosphate. ATP + 4-Amino-2-methyl-5-(phosphooxymethyl)pyrimidine <=> ADP + 4-Amino-5-hydroxymethyl-2-methylpyrimidine diphosphate (R04509, EC 2.7.4.7). Catalysed by hydroxymethylpyrimidine/phosphomethylpyrimidine kinase: YQ44_02585, YQ44_23085.
8. 4-Amino-5-hydroxymethyl-2-methylpyrimidine diphosphate + 2-(2-Carboxy-4-methylthiazol-5-yl)ethyl phosphate => Thiamin monophosphate. 4-Amino-5-hydroxymethyl-2-methylpyrimidine diphosphate + 2-(2-Carboxy-4-methylthiazol-5-yl)ethyl phosphate <=> Thiamin monophosphate + Diphosphate + CO2 (R10712, EC 2.5.1.3). Catalysed by thiamine-phosphate pyrophosphorylase: YQ44_23080.
9. Thiamin monophosphate => Thiamin diphosphate. ATP + Thiamin monophosphate <=> ADP + Thiamin diphosphate (R00617, EC 2.7.4.16). Catalysed by thiamine-monophosphate kinase: YQ44_01545.

## Reaction sequence 2 (genes listed for only part of it)
1. 5-(2-Hydroxyethyl)-4-methylthiazole => 4-Methyl-5-(2-phosphooxyethyl)thiazole. Reaction R04448. No gene is listed for this step.
2. New starting compound: 4-Amino-5-hydroxymethyl-2-methylpyrimidine => 4-Amino-2-methyl-5-(phosphooxymethyl)pyrimidine. ATP + 4-Amino-5-hydroxymethyl-2-methylpyrimidine <=> ADP + 4-Amino-2-methyl-5-(phosphooxymethyl)pyrimidine (R03471, EC 2.7.1.49). Catalysed by hydroxymethylpyrimidine/phosphomethylpyrimidine kinase: YQ44_02585, YQ44_23085.
3. 4-Amino-2-methyl-5-(phosphooxymethyl)pyrimidine => 4-Amino-5-hydroxymethyl-2-methylpyrimidine diphosphate. Reaction R04509 (YQ44_02585, YQ44_23085), as in step 7 of reaction sequence 1.
4. 4-Amino-5-hydroxymethyl-2-methylpyrimidine diphosphate + 4-Methyl-5-(2-phosphooxyethyl)thiazole => Thiamin monophosphate. 4-Amino-5-hydroxymethyl-2-methylpyrimidine diphosphate + 4-Methyl-5-(2-phosphooxyethyl)thiazole <=> Diphosphate + Thiamin monophosphate (R03223, EC 2.5.1.3). Catalysed by thiamine-phosphate pyrophosphorylase: YQ44_23080.

## Further reactions
Thiamin monophosphate => Thiamine. Thiamin monophosphate + H2O <=> Thiamine + Orthophosphate (R02135, EC 3.1.3.1, 3.1.3.100). Catalysed by alkaline phosphatase: YQ44_23315, YQ44_23320; ribosome biogenesis GTPase / thiamine phosphate phosphatase: YQ44_26430, YQ44_19250.
Thiamin diphosphate => Thiamin monophosphate. Thiamin diphosphate + H2O <=> Thiamin monophosphate + Orthophosphate (R00615, EC 3.6.1.-). Catalysed by ribosome biogenesis GTPase / thiamine phosphate phosphatase: YQ44_26430, YQ44_19250.
Thiamin diphosphate => Thiamin triphosphate. Thiamin diphosphate + ADP <=> Thiamin triphosphate + AMP (R11319, EC 2.7.4.3). Catalysed by adenylate kinase: YQ44_19975.
D-Glyceraldehyde 3-phosphate + Pyruvate => 1-Deoxy-D-xylulose 5-phosphate. Pyruvate + D-Glyceraldehyde 3-phosphate <=> 1-Deoxy-D-xylulose 5-phosphate + CO2 (R05636, EC 2.2.1.7). Catalysed by 1-deoxy-D-xylulose-5-phosphate synthase: YQ44_22985.
[Enzyme]-cysteine + L-Cysteine => [Enzyme]-S-sulfanylcysteine. [Enzyme]-cysteine + L-Cysteine <=> [Enzyme]-S-sulfanylcysteine + L-Alanine (R07460, EC 2.8.1.7). Catalysed by cysteine desulfurase: YQ44_06965, YQ44_25115.

The pathway described above: Thiamine metabolism - Janthinobacterium sp. 1_2014MBL_MicDiv
KEGG pathway jaz00730
Class: Metabolism > Metabolism of cofactors and vitamins
